One subsystem of 1380767.3 (emmamglass/PATHGENN), a genome-scale metabolic model of Campylobacter jejuni subsp. jejuni 00-2426: 11 reactions and 14 genes.
The model file names no subsystems; reactions are grouped by the subsystem or pathway that their identifiers have in BiGG, VMH, KEGG or MetaCyc, so a group may be only a fragment of its pathway.
The model names genes by KEGG entries, such as pcay:FRD00_24375. These are probably homologs, not this organism's own genes.

1. 5-phosphoribose pyrophosphorylase, EC 2.7.6.1
   ribose-5-phosphate + ATP ⇌ AMP + PRPP + H+  (cytosol)
   Genes: cje:Cj0918c

2. 5-phosphoribose isomerase, EC 5.3.1.6
   ribose-5-phosphate ⇌ D-Ribulose5-phosphate  (cytosol)
   Genes: pcay:FRD00_24375 or cje:Cj0925 or twi:Thewi_0157

3. Erythrose-4-Phosphate Epimerase, EC 5.1.3.1
   D-Ribulose5-phosphate ⇌ D-Xylulose5-phosphate  (cytosol)
   Genes: cje:Cj0451

4. Transketolase, EC 2.2.1.1
   D-Xylulose5-phosphate + alpha-D-Ribose 5-phosphate ⇌ Glyceraldehyde3-phosphate + Sedoheptulose7-phosphate  (cytosol)
   Genes: cje:Cj1645

5. 2-Deoxy-D-Ribose-5-Phosphate Acetaldehyde-Lyase (D-Glyceraldehyde-3-Phosphate-Forming), EC 4.1.2.4
   deoxyribose-5-phosphate ⇌ Acetaldehyde + Glyceraldehyde3-phosphate  (cytosol)
   Genes: tid:Thein_0176

6. Transaldolase, EC 2.2.1.2
   Glyceraldehyde3-phosphate + Sedoheptulose7-phosphate ⇌ D-fructose-6-phosphate + D-Erythrose4-phosphate  (cytosol)
   Genes: cjej:N564_00265

7. D-Fructose 6-phosphate:D-glyceraldehyde-3-phosphate glycolaldehyde transferase, EC 2.2.1.1
   D-Xylulose5-phosphate + D-Erythrose4-phosphate ⇌ Glyceraldehyde3-phosphate + 6-O-phosphonato-beta-D-fructofuranose  (cytosol)
   Genes: cje:Cj1645

8. D-Gluconate:(acceptor) 2-oxidoreductase, EC 1.1.99.3
   GLCN + FAD ⇌ 2-Dehydro-D-gluconate + FADH2  (cytosol)
   Genes: cje:Cj0415 or cje:Cj0414

9. Phosphoglucomutase, EC 5.4.2.2, 5.4.2.7
   Ribose 1-phosphate ⇌ alpha-D-Ribose 5-phosphate  (cytosol)
   Genes: cje:Cj1407c or scou:SCORR_v1c07590

10. ATP:(R)-glycerate 2-phosphotransferase, EC 2.7.1.-, 2.7.1.165, 2.7.1.31
   ATP + Glycerate ⇌ ADP + H+ + 2-Phospho-D-glycerate  (cytosol)
   Genes: tni:TVNIR_3182

11. ATP:2-dehydro-3-deoxy-D-gluconate 6-phosphotransferase, EC 2.7.1.45
   ATP + 2-keto-3-deoxygluconate ⇌ 2-Dehydro-3-deoxy-D-galactonate 6-phosphate + ADP + H+  (cytosol)
   Genes: sulz:C1J03_17390

Genes: cje:Cj0918c, pcay:FRD00_24375, cje:Cj0925, twi:Thewi_0157, tid:Thein_0176, cje:Cj0415, cje:Cj0414, cje:Cj0451, cje:Cj1407c, scou:SCORR_v1c07590, cjej:N564_00265, cje:Cj1645, tni:TVNIR_3182, sulz:C1J03_17390

Subsystem: Pentose phosphate pathway